A KEGG organism pathway
Organism: Camelus bactrianus (Bactrian camel) (Eukaryotes > Animals > Mammals > Artiodactyla)
Projected from a reference pathway through KEGG orthologs, so not all of it need apply to this organism.

Reactions
- Sulfate => Adenylyl sulfate. ATP + Sulfate <=> Diphosphate + Adenylyl sulfate (R00529, EC 2.7.7.4). Catalysed by 3'-phosphoadenosine 5'-phosphosulfate synthase: PAPSS1 (105067938), PAPSS2 (105081864).
- Adenylyl sulfate => 3'-Phosphoadenylyl sulfate. ATP + Adenylyl sulfate <=> ADP + 3'-Phosphoadenylyl sulfate (R00509, EC 2.7.1.25). Catalysed by 3'-phosphoadenosine 5'-phosphosulfate synthase: PAPSS1, PAPSS2.

Name of this pathway: Sulfur cycle - Camelus bactrianus (Bactrian camel)
KEGG pathway cbai01320
Class: Pathway map
